One subsystem of bin_055 (David-Lee86/min-com-choc), a genome-scale metabolic model of an organism or community that the file does not name: 6 reactions and 2 genes.

- protoheme + 3 dioxygen + 3 a reduced [NADPH-hemoprotein reductase] + 2 H+ -> (Z,Z)-biliverdin-IX α + Fe2+ + carbon monoxide + 3 an oxidized [NADPH-hemoprotein reductase] + 3 H2O in the cytosol. heme oxygenase (decyclizing), encoded by bin_055_contig36_172097_173047_+.
- (Z,Z)-biliverdin-IX α + NAD(P)H + H+ -> NAD(P)+ + (Z,Z)-bilirubin-IX α in the cytosol. Bilirubin:NAD+ oxidoreductase, no gene assigned.
- UDP-α-D-glucuronate + (Z,Z)-bilirubin-IX α -> C8-β-glucuronosyl-bilirubin-IX α + UDP in the cytosol. glucuronosyltransferase, encoded by bin_055_contig36_191375_194971_+.
- UDP-α-D-glucuronate + C8-β-glucuronosyl-bilirubin-IX α -> UDP + bis(β-glucosyluronate)bilirubin-IX α in the cytosol. glucuronosyltransferase, encoded by bin_055_contig36_191375_194971_+.
- UDP-α-D-glucuronate + (Z,Z)-bilirubin-IX α -> C12-β-glucuronosyl-bilirubin-IX α + UDP in the cytosol. glucuronosyltransferase, encoded by bin_055_contig36_191375_194971_+.
- UDP-α-D-glucuronate + C12-β-glucuronosyl-bilirubin-IX α -> UDP + bis(β-glucosyluronate)bilirubin-IX α in the cytosol. glucuronosyltransferase, encoded by bin_055_contig36_191375_194971_+.

Subsystem: heme degradation I